# Palmitate Biosynthesis 2 (SMP0566994)

Organism: Escherichia coli IHE3034
Category: Metabolite Pathway / Metabolic

## Summary
Palmitate is synthesized by stepwise condensation of C2 units to a growing acyl chain. Each elongation cycle results in the addition of two carbons to the acyl chain, and consists of four separate reactions. The pathway starts with acetyl-CoA interacting with hydrogen carbonate through an ATP driven acetyl-CoA carboxylase resulting in a phosphate, an ADP , a hydrogen ion and a malonyl-CoA. The latter compound interacts with a holo-[acp] through a malonyl-CoA-ACP transacylase resulting in a CoA and a malonyl-[acp]. This compound interacts with hydrogen ion, acetyl-CoA through a KASIII resulting in a CoA, carbon dioxide and an acetoacetyl-[acp]. The latter compound interacts with a hydrogen ion through a NADPH driven 3-oxoacyl-[acyl-carrier-protein] reductase resulting in an NADP and a (R) 3-Hydroxybutanoyl-[acp](1). This compound is then dehydrated by a 3-hydroxyacyl-[acyl-carrier-protein] dehydratase resulting in the release of water and a crotonyl-[acp](2). The crotonyl-[acp] interacts with a hydrogen ion through a NADH enoyl-[acyl-carrier-protein] reductase(NAD) resulting in NAD and a butyryl-[acp](3). The butyryl-[acp] interacts with a hydrogen ion, a malonyl-[acp] through a KASI resulting in a holo-[acp],carbon dioxide and a 3-oxo-hexanoyl-[acp](4). The 3-oxo-hexanoyl-[acp] interacts with a hydrogen ion through a NADPH driven 3-oxoacyl-[acyl-carrier-protein] reductase resulting in an NADP and a (R) 3-Hydroxyhexanoyl-[acp](1). This compound is then dehydrated by a 3-hydroxyacyl-[acyl-carrier-protein] dehydratase resulting in the release of water and a trans hex-2-enoyl-[acp](2). The trans hex-2-enoyl-[acp] interacts with a hydrogen ion through a NADH enoyl-[acyl-carrier-protein] reductase(NAD) resulting in NAD and a hexanoyl-[acp](3). The hexanoyl-[acp] interacts with a hydrogen ion, a malonyl-[acp] through a KASI resulting in a holo-[acp],carbon dioxide and a 3-oxo-octanoyl-[acp](4). The 3-oxo-octanoyl-[acp] interacts with a hydrogen ion through a NADPH driven 3-oxoacyl-[acyl-carrier-protein] reductase resulting in an NADP and a (R) 3-Hydroxyoctanoyl-[acp](1). This compound is then dehydrated by a 3-hydroxyacyl-[acyl-carrier-protein] dehydratase resulting in the release of water and a trans oct-2-enoyl-[acp](2). The trans oct-2-enoyl-[acp] interacts with a hydrogen ion through a NADH enoyl-[acyl-carrier-protein] reductase(NAD) resulting in NAD and a octanoyl-[acp](3). The octanoyl-[acp] interacts with a hydrogen ion, a malonyl-[acp] through a KASI resulting in a holo-[acp],carbon dioxide and a 3-oxo-decanoyl-[acp](4). The 3-oxo-decanoyl-[acp] interacts with a hydrogen ion through a NADPH driven 3-oxoacyl-[acyl-carrier-protein] reductase resulting in an NADP and a (R) 3-Hydroxydecanoyl-[acp](1). This compound is then dehydrated by a 3-hydroxyacyl-[acyl-carrier-protein] dehydratase resulting in the release of water and a trans-delta2-decenoyl-[acp](2). The a trans-delta2-decenoyl-[acp] interacts with a hydrogen ion through a NADH enoyl-[acyl-carrier-protein] reductase(NAD) resulting in NAD and a decanoyl-[acp](3). The decanoyl-[acp] interacts with a malonyl-[acp] through a KASI resulting in a holo-[acp],carbon dioxide and a 3-oxo-dodecanoyl-[acp](4). The 3-oxo-dodecanoyl-[acp ]interacts with a hydrogen ion through a NADPH driven 3-oxoacyl-[acyl-carrier-protein] reductase resulting in an NADP and a (R) 3-Hydroxydodecanoyl-[acp](1). This compound is then dehydrated by a 3-hydroxyacyl-[acyl-carrier-protein] dehydratase resulting in the release of water and a trans dodec-2-enoyl-[acp](2). The trans dodec-2-enoyl-[acp] interacts with a hydrogen ion through a NADH enoyl-[acyl-carrier-protein] reductase(NAD) resulting in NAD and a dodecanoyl-[acp](3). This compound can either react with water spontaneously resulting in a hydrogen ion, a holo-[acp] and a dodecanoic acid or it interacts with a hydrogen ion, a malonyl-[acp] through a KASI resulting in a holo-[acp],carbon dioxide and a 3-oxo-myristoyl-[acp](4). The 3-oxo-myristoyl-[acp] interacts with a hydrogen ion through a NADPH driven 3-oxoacyl-[acyl-carrier-protein] reductase resulting in an NADP and a (3R) 3-Hydroxymyristoyl-[acp](1). This compound is then dehydrated by a 3-hydroxyacyl-[acyl-carrier-protein] dehydratase resulting in the release of water and a trans tetradec-2-enoyl-[acp](2). This compound interacts with a hydrogen ion, through a NADH-driven KASI resulting in a NAD and a myristoyl-[acp]. Myristoyl-[acp] with a hydrogen ion, a malonyl-[acp] through a KASI resulting in a holo-[acp],carbon dioxide and a 3-oxo-palmitoyl-[acp](4). The 3-oxo-palmitoyl-[acp] interacts with a hydrogen ion through a NADPH driven 3-oxoacyl-[acyl-carrier-protein] reductase resulting in an NADP and a (3R) 3-Hydroxypalmitoyl-[acp](1). This compound is then dehydrated by a 3-hydroxyacyl-[acyl-carrier-protein] dehydratase resulting in the release of water and a trans hexadecenoyl-[acp](2). The trans hexadecenoyl-[acp] interacts with a hydrogen ion through a NADH enoyl-[acyl-carrier-protein] reductase(NAD) resulting in NAD and a palmitoyl-[acp](3). Palmitoyl then reacts with water spontaneously resulting in a hydrogen ion, a holo-[acp] and palmitic acid. No integral membrane protein required for long chain fatty acid uptake has been identified in E. coli. The transport of long chain fatty acids across the cytoplasmic membrane is dependent on fatty acyl-CoA synthetase. An energised membrane is necessary for fatty acid transport and it has been suggested that uncharged fatty acids flip across the inner membrane by diffusion.

## References
PMID 1355089, PMID 9339543, PMID 9278503, PMID 3040739